Bifidobacterium longum infantis ATCC 15697 (SysBioengLab/iLR578): Tyrosine metabolism
Organism: Bifidobacterium longum subsp. infantis
3 reactions and 3 genes.

- L-Arogenate + Nicotinamide adenine dinucleotide <=> carbon dioxide + Nicotinamide adenine dinucleotide - reduced + L-tyrosine in the cytoplasm. Arogenate dehydrogenase (NAD+) (EC 1.3.1.43), encoded by Blon_0919.
- L-Arogenate + Nicotinamide adenine dinucleotide phosphate <=> carbon dioxide + Nicotinamide adenine dinucleotide phosphate - reduced + L-tyrosine in the cytoplasm. Arogenate dehydrogenase (NADP+) (EC 1.3.1.78), encoded by Blon_0919.
- 2-Oxoglutarate + L-tyrosine <=> 3-(4-hydroxyphenyl)pyruvate + L-glutamate(1-) in the cytoplasm. Tyrosine Transaminase (EC 2.6.1.1, 2.6.1.5, 2.6.1.57, 2.6.1.9), encoded by Blon_1439 or Blon_0824. KEGG R00734.

Genes: Blon_0919, Blon_1439, Blon_0824